One subsystem of GCF_041226065.1 (pascalaldo/bigg_models_data), a genome-scale metabolic model of an organism or community that the file does not name: 28 reactions and 6 genes.
The model file names no subsystems; reactions are grouped by the subsystem or pathway that their identifiers have in BiGG, VMH, KEGG or MetaCyc, so a group may be only a fragment of its pathway.

1. Aminopeptidase
   Gly asn L + H2O ⇌ L-Asparagine + Glycine  (cytosol)
   Genes: CLOINNGCF_041226065_13120

2. Aminopeptidase
   Gly asp L + H2O ⇌ L-Aspartate + Glycine  (cytosol)
   Genes: CLOINNGCF_041226065_13120

3. Aminopeptidase
   Ala L asp L + H2O ⇌ L-Alanine + L-Aspartate  (cytosol)
   Genes: CLOINNGCF_041226065_13120

4. L-alanine dehydrogenase, EC 1.4.1.1
   L-Alanine + H2O + NAD+ → H+ + NADH + Ammonium + Pyruvate  (cytosol)
   Genes: CLOINNGCF_041226065_14255

5. Aminopeptidase
   Ala-Gln + H2O ⇌ L-Alanine + L-Glutamine  (cytosol)
   Genes: CLOINNGCF_041226065_13120

6. Aminopeptidase
   H2O + H+ + Met L ala L C8H16N2O3S ⇌ L-Alanine + L-Methionine  (cytosol)
   Genes: CLOINNGCF_041226065_13120

7. Aminopeptidase
   Ala-L-Thr-L + H2O ⇌ L-Alanine + L-Threonine  (cytosol)
   Genes: CLOINNGCF_041226065_13120

8. Aminopeptidase
   L-alanylglycine + H2O ⇌ L-Alanine + Glycine  (cytosol)
   Genes: CLOINNGCF_041226065_13120

9. Aminopeptidase
   Ala L glu L + H2O ⇌ L-Alanine + L-Glutamate  (cytosol)
   Genes: CLOINNGCF_041226065_13120

10. Aminopeptidase
   Ala-Leu + H2O ⇌ L-Alanine + L-Leucine  (cytosol)
   Genes: CLOINNGCF_041226065_13120

11. Aminopeptidase
   Ala-His + H2O ⇌ L-Alanine + L-Histidine  (cytosol)
   Genes: CLOINNGCF_041226065_13120

12. Gly-Leu aminopeptidase
   Gly-Leu + H2O ⇌ Glycine + L-Leucine + H+  (cytosol)
   Genes: CLOINNGCF_041226065_13120

13. Aminopeptidase
   Gly-Gln + H2O ⇌ L-Glutamine + Glycine  (cytosol)
   Genes: CLOINNGCF_041226065_13120

14. Carbamoyl-phosphate synthase (glutamine-hydrolysing)
   2 ATP + L-Glutamine + H2O + Bicarbonate → 2 ADP + Carbamoyl phosphate + L-Glutamate + 2 H+ + Phosphate  (cytosol)
   Genes: CLOINNGCF_041226065_16910 and CLOINNGCF_041226065_16945

15. Aminopeptidase
   Gly glu L + H2O ⇌ L-Glutamate + Glycine  (cytosol)
   Genes: CLOINNGCF_041226065_13120

16. Ornithine transacetylase, EC 2.3.1.35
   N2-Acetyl-L-ornithine + L-Glutamate ⇌ N-Acetyl-L-glutamate + Ornithine  (cytosol)
   Genes: CLOINNGCF_041226065_14000

17. Aminopeptidase
   Gly-Met + H2O ⇌ Glycine + L-Methionine  (cytosol)
   Genes: CLOINNGCF_041226065_13120

18. Gly-Cys aminopeptidase
   Gly-Cys + H2O ⇌ L-Cysteine + Glycine + H+  (cytosol)
   Genes: CLOINNGCF_041226065_13120

19. Gly-Phe aminopeptidase
   Gly-Phe + H2O ⇌ Glycine + L-Phenylalanine + H+  (cytosol)
   Genes: CLOINNGCF_041226065_13120

20. Gly-Try aminopeptidase
   Gly-Tyr + H2O ⇌ Glycine + L-Tyrosine + H+  (cytosol)
   Genes: CLOINNGCF_041226065_13120

21. Phospho-threonine phosphatase
   H2O + L-Threonine O-3-phosphate ⇌ Phosphate + L-Threonine  (cytosol)
   Genes: CLOINNGCF_041226065_10665

22. L-Aspartate 2-oxoglutarate aminotransferase
   L-Arogenate + Oxaloacetate ⇌ L-Aspartate + Prephenate + H+  (cytosol)

23. Aminopeptidase
   Gly pro L C7H12N2O3 + H2O → Glycine + H+ + L-Proline  (cytosol)
   Genes: CLOINNGCF_041226065_13120

24. Aminopeptidase
   H2O + Proline-histidine-glutamine tripeptide → L-Glutamate + L-Histidine + L-Proline  (cytosol)
   Genes: CLOINNGCF_041226065_13120

25. Aminopeptidase
   H2O + Lysine-glutamine-glycine tripeptide → L-Glutamate + Glycine + L-Lysine  (cytosol)
   Genes: CLOINNGCF_041226065_13120

26. Aminopeptidase
   Glycine-glycine-glutamine tripeptide + H2O → L-Glutamine + 2 Glycine  (cytosol)
   Genes: CLOINNGCF_041226065_13120

27. Aminopeptidase
   H2O + Serine-glutamine-glycine tripeptide → L-Glutamate + Glycine + L-Serine  (cytosol)
   Genes: CLOINNGCF_041226065_13120

28. Shikimate kinase
   ATP + Shikimate → ADP + Shikimate 5-phosphate + H+  (cytosol)

Subsystem: Amino Acid Metabolism